Phenylalanine metabolism in Streptococcus mutans KK21
Subsystem of AGORA2 Streptococcus mutans KK21, a genome-scale metabolic model of Streptococcus mutans KK21, version 2.01. It holds 12 reactions and 20 genes.

- D-Erythrose 4-phosphate + Water + Phosphoenolpyruvate → 2-Dehydro-3-deoxy-D-arabino-heptonate 7-phosphate + hydrogenphosphate in the cytosol. 3-deoxy-D-arabino-heptulosonate 7-phosphate synthetase (EC 4.1.2.15), encoded by unknown genes and D817_RS01445.
- 2-Dehydro-3-deoxy-D-arabino-heptonate 7-phosphate → 3-Dehydroquinate + hydrogenphosphate in the cytosol. 3-dehydroquinate synthase (EC 4.2.3.4), encoded by WP_002261933.1 or D817_RS06195.
- 3-Dehydroquinate → 3-Dehydroshikimate + Water in the cytosol. 3-dehydroquinate dehydratase, irreversible (EC 4.2.1.10), encoded by D817_RS06205.
- 3-Dehydroshikimate + proton + Nicotinamide adenine dinucleotide phosphate - reduced ⇌ Nicotinamide adenine dinucleotide phosphate + Shikimate in the cytosol. shikimate dehydrogenase (EC 1.1.1.25), encoded by D817_RS06200 or WP_002261932.1.
- ATP + Shikimate → ADP + proton + Shikimate 5-phosphate in the cytosol. shikimate kinase (EC 2.7.1.71), encoded by D817_RS06170 or WP_002261939.1.
- Phosphoenolpyruvate + Shikimate 5-phosphate ⇌ 5-O-(1-Carboxyvinyl)-3-phosphoshikimate + hydrogenphosphate in the cytosol. 3-phosphoshikimate 1-carboxyvinyltransferase (EC 2.5.1.19), encoded by D817_RS06175.
- 5-O-(1-Carboxyvinyl)-3-phosphoshikimate → chorismate + hydrogenphosphate in the cytosol. chorismate synthase (EC 4.2.3.5), encoded by WP_002261934.1 or D817_RS06190.
- chorismate → Prephenate in the cytosol. chorismate mutase (EC 5.4.99.5), encoded by WP_002262050.1 or I6L88_RS03090 [WP_002263155.1].
- L-Arogenate + Oxaloacetate ⇌ L-aspartate + Prephenate in the cytosol. L-arogenate:2-oxoglutarate aminotransferase (EC 2.6.1.57), encoded by D817_RS09540.
- proton + Prephenate → Carbon dioxide + Water + keto-phenylpyruvate in the cytosol. prephenate dehydratase (EC 4.2.1.51), encoded by D817_RS06165 or WP_002261940.1.
- 2-Oxoglutarate + L-phenylalanine ⇌ L-glutamate + keto-phenylpyruvate in the cytosol. Phenylalanine Transaminase (EC 2.6.1.1, 2.6.1.42, 2.6.1.5, 2.6.1.57, 2.6.1.58, 2.6.1.9), encoded by D817_RS09540 or (unknown gene and (WP_002263171.1 or D817_RS03965)).
- proton + L-phenylalanine → Carbon dioxide + 2-phenylethanamine in the cytosol. L-Phenylalanine Carboxy-Lyase (EC 4.1.1.28, 4.1.1.53), encoded by D817_RS06470 or WP_002263316.1.

Genes: WP_002262050.1, I6L88_RS03090, WP_002261934.1, D817_RS06190, D817_RS01445, WP_002261933.1, D817_RS06195, D817_RS06205, D817_RS09540, WP_002263171.1, D817_RS03965, D817_RS06470, WP_002263316.1, D817_RS06165, WP_002261940.1, D817_RS06175, D817_RS06200, WP_002261932.1, D817_RS06170, WP_002261939.1